# Biotin metabolism - Acidovorax sp. FHTAMBA
KEGG pathway acix00780
Organism: Acidovorax sp. FHTAMBA (Prokaryotes > Bacteria > Betaproteobacteria > Acidovorax)
Derived from the reference map by orthology, which does not show that the pathway is active here.
Only part of this genome's gene assignments is listed here.
Class: Metabolism > Metabolism of cofactors and vitamins

Reactions:
Malonyl-[acp] methyl ester => 3-Ketoglutaryl-[acp] methyl ester. Malonyl-[acp] methyl ester + Malonyl-[acyl-carrier protein] <=> 3-Ketoglutaryl-[acp] methyl ester + CO2 + Acyl-carrier protein (R10115, EC 2.3.1.179, 2.3.1.41). Catalysed by 3-oxoacyl-[acyl-carrier-protein] synthase I: fabB (AAFF19_04385); 3-oxoacyl-[acyl-carrier-protein] synthase II: fabF (AAFF19_07235).
Enoylglutaryl-[acp] methyl ester => Glutaryl-[acp] methyl ester. Enoylglutaryl-[acp] methyl ester + NADPH + H+ <=> Glutaryl-[acp] methyl ester + NADP+ (R10118, EC 1.3.1.10). Catalysed by enoyl-[acyl-carrier protein] reductase I: fabI (AAFF19_10760).
Glutaryl-[acp] methyl ester => 3-Ketopimeloyl-[acp] methyl ester. Glutaryl-[acp] methyl ester + Malonyl-[acyl-carrier protein] <=> 3-Ketopimeloyl-[acp] methyl ester + CO2 + Acyl-carrier protein (R10119, EC 2.3.1.179, 2.3.1.41). Catalysed by 3-oxoacyl-[acyl-carrier-protein] synthase I: fabB; 3-oxoacyl-[acyl-carrier-protein] synthase II: fabF.
Enoylpimeloyl-[acp] methyl ester => Pimeloyl-[acyl-carrier protein] methyl ester. Enoylpimeloyl-[acp] methyl ester + NADPH + H+ <=> Pimeloyl-[acyl-carrier protein] methyl ester + NADP+ (R10122, EC 1.3.1.10). Catalysed by enoyl-[acyl-carrier protein] reductase I: fabI.
